2702.514 (emmamglass/bacterialvaginosis_interactions), a genome-scale metabolic model of Gardnerella vaginalis: subsystems with one or two reactions
The model file names no subsystems; reactions are grouped by the subsystem or pathway that their identifiers have in BiGG, VMH, KEGG or MetaCyc, so a group may be only a fragment of its pathway.
The model names genes by KEGG entries, such as vir:X953_15095. These are probably homologs, not this organism's own genes.

- Estrone 3-sulfate + H2O => Estrone + Sulfate + H+ in the cytosol. Estrone 3-sulfate sulfohydrolase (EC 3.1.6.1, 3.1.6.2), encoded by vir:X953_15095.
Subsystem: Steroid hormone biosynthesis

- Ethyne + H2O + ATP + H+ + Reducedferredoxin <=> Ethylene + ADP + Phosphate + Oxidizedferredoxin in the cytosol. Reduced Ferredoxin:Acetylene Oxidoreductase (Atp-Hydrolysing) (EC 1.18.6.1), encoded by cyp:PCC8801_1785.
- cis-3-Chloro-2-propene-1-ol + NAD <=> cis-3-Chloroallyl aldehyde + NADH + H+ in the cytosol. cis-3-Chloro-2-propene-1-ol:NAD+ oxidoreductase (EC 1.1.1.1), encoded by gvg:HMPREF0421_21285 or gvg:HMPREF0421_20841.
Subsystem: Chloroalkane and chloroalkene degradation

- GM2 + H2O <=> N-Acetyl-beta-D-galactosamine + GM3 in the cytosol. N-Acetyl-D-galactosaminyl-(N-acetylneuraminyl)-D-galactosyl-D- glucosylceramide N-acetylhexosaminohydrolase (EC 3.2.1.52), encoded by acel:acsn021_26320 or vig:BKP57_05100 or air:NCTC12972_01135 or gdj:Gdia_1396.
Subsystem: Glycosphingolipid biosynthesis - ganglio series

- FMN + NADPH + H+ <=> FMNH2 + NADP in the cytosol. FMN reductase (EC 1.5.1.-, 1.5.1.29, 1.5.1.38), encoded by gvg:HMPREF0421_20229.
Subsystem: Butirosin and neomycin biosynthesis

- Inositol 1-phosphate + H2O => L-Inositol + Phosphate in the cytosol. 1D-myo-Inositol 1-phosphate phosphohydrolase (EC 3.1.3.25), encoded by gvg:HMPREF0421_20796.
- Inositol 4-phosphate + H2O => Phosphate + L-Inositol in the cytosol. 1D-myo-Inositol 4-phosphate phosphohydrolase (EC 3.1.3.25), encoded by gvg:HMPREF0421_20796.
Subsystem: Inositol phosphate metabolism

- 5-Methylthioadenosine + H2O + H+ <=> 5'-Deoxy-5'-methylthioinosine + NH3 in the cytosol. S-Methyl-5'-Thioadenosine Amidohydrolase (EC 3.5.4.31), encoded by ddl:Desdi_2652.
Subsystem: S-methyl-5'-thioadenosine degradation III

- (2-Naphthyl)methanol + NAD <=> 2-Naphthaldehyde + NADH + H+ in the cytosol. Alcohol:Nad+ Oxidoreductase (EC 1.1.1.1), encoded by gvg:HMPREF0421_21285 or gvg:HMPREF0421_20841.
- 1-Naphthalenemethanol + NAD <=> 1-Naphthaldehyde + NADH + H+ in the cytosol. 1-Hydroxymethylnaphthalene:Nad+ Oxidoreductase (EC 1.1.1.1), encoded by gvg:HMPREF0421_21285 or gvg:HMPREF0421_20841.
Subsystem: Naphthalene degradation

- 1-Alcohol + NAD <=> RCHO + NADH + H+ in the cytosol. primary_alcohol:NAD+ oxidoreductase (EC 1.1.1.1, 1.1.1.71), encoded by gvg:HMPREF0421_21285 or gvg:HMPREF0421_20841.
- 2 Acetyl-CoA <=> Acetoacetyl-CoA + CoA in the cytosol. Acetyl-Coa C-Acyltransferase, Putative / 3-Ketoacyl-Coa Thiolase, Putative (EC 2.3.1.9), encoded by gvg:HMPREF0421_21107.
Subsystem: Fatty Acid Degradation

- Butanal + NAD + CoA <=> Butyryl-CoA + NADH + H+ in the cytosol. butanal dehydrogenase (EC 1.2.1.10, 1.2.1.57, 1.2.1.87), encoded by gvg:HMPREF0421_21285.
- 4-Oxobutanoate + NADH + H+ <=> 4-Hydroxybutanoate + NAD in the cytosol. 4-Hydroxybutanoate:NAD+ oxidoreductase (EC 1.1.1.61, 1.2.1.16), encoded by gvg:HMPREF0421_21009.
Subsystem: Butanoate metabolism

- NH3 + Toxopyrimidine => (4-amino-2-methylpyrimidin-5-yl)methanaminium + H2O + H+ in the cytosol. 4-amino-5-aminomethyl-2-methylpyrimidine aminohydrolase (EC 3.5.99.2), encoded by gvh:HMPREF9231_0569.
Subsystem: base-degraded thiamine salvage

- Acrylamide + H2O => Acrylate + NH3 in the cytosol. Acrylamidase (EC 3.5.1.4), encoded by lagg:B0E33_10030 or vei:Veis_0353.
Subsystem: Styrene degradation

- Indole-3-acetamide + H2O => Indoleacetate + NH3 in the cytosol. Indole Acetamide Hydrolase (EC 3.5.1.4), encoded by lagg:B0E33_10030 or vei:Veis_0353.
- Serotonin + Acetyl-CoA => N-Acetylserotonin + CoA + H+ in the cytosol. Acetyl-CoA:aralkylamine N-acetyltransferase (EC 2.3.1.87), encoded by sff:FOB90_08355.
Subsystem: Tryptophan metabolism

- L-Alanine <=> D-Alanine in the cytosol. ALAR (EC 5.1.1.1), encoded by rrs:RoseRS_2559 or gvg:HMPREF0421_20911 or coa:DR71_1499.
- ATP + 2 D-Alanine => Ala-Ala + ADP + Phosphate + H+ in the cytosol. ALAALAr (EC 6.3.2.4), encoded by gvh:HMPREF9231_1243.
Subsystem: D-Alanine metabolism

- BIOT + ATP => Biotinyl-5-AMP + PPi in the cytosol. Biotin:CoA ligase (AMP-forming) (EC 6.2.1.11, 6.3.4.10, 6.3.4.11), encoded by dga:DEGR_01000 or gvh:HMPREF9231_1192.
- Apo-[carboxylase] + Biotinyl-5-AMP <=> Holo-[carboxylase] + AMP + 2 H+ in the cytosol. Biotinyl-5'-AMP:apo-[carboxylase] ligase (AMP-forming) (EC 6.3.4.10, 6.3.4.11, 6.3.4.15), encoded by dga:DEGR_01000 or gvh:HMPREF9231_1192.
Subsystem: Biotin metabolism

- Glu-tRNA(Gln) + H2O + ATP + L-Glutamine <=> Gln-tRNA(Gln) + ADP + Phosphate + L-Glutamate + H+ in the cytosol. Glu-Trna(Gln):L-Glutamine Amido-Ligase(Adp-Forming) (EC 6.3.5.7), encoded by nac:AQV86_03005 or gvh:HMPREF9231_1346 or gvh:HMPREF9231_1345 or gvg:HMPREF0421_20065.
- Asn-tRNA(Asn) + ADP + Phosphate + L-Glutamate + 2 H+ <=> Asp-tRNA(Asn) + H2O + ATP + L-Glutamine in the cytosol. Asp-tRNA(Asn):L-glutamine amido-ligase (ADP-forming) (EC 6.3.5.6), encoded by nac:AQV86_03005 or gvh:HMPREF9231_1346 or gvh:HMPREF9231_1345 or gvg:HMPREF0421_20065.
Subsystem: Aminoacyl-tRNA biosynthesis

- Glycerone + Phosphoenolpyruvate => Pyruvate + Glycerone-phosphate in the cytosol. Phosphoenolpyruvate:glycerone phosphotransferase (EC 2.7.1.121), encoded by oan:Oant_4071.
Subsystem: glycerol degradation V

- Ribose <=> beta-D-Ribofuranose in the cytosol. D-Ribose Pyranase (EC 5.-.-.-, 5.4.99.-, 5.4.99.62), encoded by gvg:HMPREF0421_20201.
Subsystem: ribose phosphorylation

- Undecaprenylphosphate + UDP-N-acetylglucosamine <=> Undecaprenyl diphospho N-acetyl-glucosamine + UMP in the cytosol. Udp-N-Acetyl-D-Glucosamine:Undecaprenyl-Phosphate N-Acetyl-D-Glucosamine Phosphotransferase (EC 2.7.8.33), encoded by gvg:HMPREF0421_20944.
Subsystem: enterobacterial common antigen biosynthesis

- imidazole acetol-phosphate + L-Glutamate <=> L-histidinol-phosphate + 2-Oxoglutarate in the cytosol. 5-Amino-2-oxopentanoate:2-oxoglutarate aminotransferase (EC 2.6.1.9), encoded by gvh:HMPREF9231_0222.
Subsystem: Histidine metabolism

- H+ + H2CO3 <=> H2O + CO2 in the cytosol. Carbonic acid hydro-lyase (EC 4.2.1.1), encoded by gvg:HMPREF0421_20156 or cyp:PCC8801_0975.
Subsystem: cyanate degradation

- Molybdate + 5'-O-{[({[(5aR,8R,9aR)-2-amino-4-oxo-6-sulfanyl-7-sulfido-3,5,5a,8,9a,10-hexahydro-4H-pyrano[3,2-g]pteridin-8-yl]methoxy}phosphinato)oxy]phosphinato}adenosine + H+ <=> Mo-molybdopterin + H2O + AMP in the cytosol. Adenylyl-Molybdopterin:Molybdate Molybdate Transferase (Amp-Forming) (EC 2.10.1.1), encoded by iva:Isova_2221 or lxl:KDY119_02433 or aai:AARI_04680.
Subsystem: molybdenum cofactor biosynthesis

- Acetyl-CoA + Butyryl-CoA <=> 3-Oxohexanoyl-CoA + CoA in the cytosol. Acetyl-Coa C-Acyltransferase, Putative / 3-Ketoacyl-Coa Thiolase, Putative (EC 2.3.1.16, 2.3.1.9), encoded by gvg:HMPREF0421_21107.
- H2O + Palmitoyl-CoA => CoA + H+ + Palmitate in the cytosol. Palmitoyl-Coa Deacylase (EC 3.1.2.2, 3.1.2.22), encoded by sper:EW093_07135.
Subsystem: Fatty acid elongation

- Chloroacetic acid + H2O <=> Glycolate + H+ + Cl- in the cytosol. Chloroacetic acid halidohydrolase (EC 3.8.1.2, 3.8.1.3), encoded by gvg:HMPREF0421_20683.
Subsystem: Chlorocyclohexane and chlorobenzene degradation

- H2O + (R)-Prunasin <=> Mandelonitrile + ALPHA-D-GLUCOSE in the cytosol. (R)-Prunasin beta-D-glucohydrolase (EC 3.2.1.118), encoded by noa:BKM31_32915 or now:GBF35_11770.
- (R)-Prunasin + ALPHA-D-GLUCOSE <=> (R)-Amygdalin + H2O in the cytosol. amygdalin beta-glucosidase (EC 3.2.1.117), encoded by noa:BKM31_32915 or now:GBF35_11770.
Subsystem: Cyanoamino acid metabolism

- beta-D-Glucosyl-2-coumarinate + H2O <=> 2-Coumarinate + beta-D-Glucose in the cytosol. Beta-D-Glucosyl-2-Coumarinate Glucohydrolase (EC 3.2.1.21), encoded by noa:BKM31_32915 or now:GBF35_11770.
Subsystem: Phenylpropanoid biosynthesis

- O-Acetyl-L-serine + Selenide <=> Selenocysteine + Acetate in the cytosol. O3-Acetyl-L-serine acetate-lyase (adding hydrogen sulfide) (EC 2.5.1.47), encoded by pfla:Pflav_073950 or gvg:HMPREF0421_21031.
Subsystem: superpathway of seleno-compound metabolism

- 3-Ketolactose + H2O <=> 3-Keto-beta-D-galactose + beta-D-Glucose in the cytosol. 3-Ketolactose Hydrolase (EC 3.2.1.23), encoded by tit:Thit_0052 or gvh:HMPREF9231_1385 or alus:STSP2_02529 or lrs:PX52LOC_03356.
Subsystem: lactose degradation II

- Aminofructose 6-phosphate + ribose-5-phosphate <=> Iminoerythrose 4-phosphate + Sedoheptulose7-phosphate in the cytosol. 1-deoxy-1-imino-D-erythrose 4-phosphate synthase (EC 2.2.1.1), encoded by gva:HMPREF0424_0902 or apv:Apar_0129.
Subsystem: Biosynthesis of ansamycins

- H2O + Acetyl-CoA + Acetoacetyl-CoA => CoA + H+ + HMG-CoA in the cytosol. Hydroxymethylglutaryl Coa Synthase, Mitochondrial (EC 2.3.3.10, 4.1.3.5), encoded by gvg:HMPREF0421_21109.
Subsystem: Synthesis and degradation of ketone bodies

- L-Glutamine + Chorismate <=> 2-amino-2-deoxyisochorismic acid + L-Glutamate in the cytosol. (2S)-2-Amino-4-Deoxychorismate:L-Glutamate Aminotransferase (EC 2.6.1.86), encoded by mste:MSTE_00260.
Subsystem: phenazine-1-carboxylate biosynthesis

- L-Ascorbate + Protein N-pros-phosphohistidine <=> L-Ascorbate 6-phosphate + Protein histidine in the cytosol. rxn07486 (EC 2.7.1.69), encoded by gvg:HMPREF0421_20893.
Subsystem: Ascorbate and aldarate metabolism

- Retinol + NAD <=> Retinal + NADH + H+ in the cytosol. Retinol Dehydrogenase (EC 1.1.1.1, 1.1.1.105), encoded by gvg:HMPREF0421_20841.
Subsystem: Retinol metabolism

- (4S,7R)-4-Isopropenyl-7-methyl-2-oxo-oxepanone + H2O => (3S)-6-Hydroxy-3-isopropenyl-heptanoate + H+ in the cytosol. 4-isopropenyl-7-methyloxepan-2-one lactonohydrolase (EC 3.1.1.83), encoded by lmoi:VV02_08280.
Subsystem: Limonene and pinene degradation

- 2-Oxepanone + H2O => 6-Hydroxyhexanoate + H+ in the cytosol. epsilon-Caprolactone lactonohydrolase (EC 3.1.1.-, 3.1.1.17), encoded by lmoi:VV02_08280.
Subsystem: Caprolactam degradation

- R-S-Cysteinylglycine + H2O <=> R-S-Alanine + Glycine in the cytosol. Cytosol Aminopeptidase (EC 3.4.11.1, 3.4.11.2, 3.4.11.23), encoded by gvh:HMPREF9231_0348.
- Cys-Gly + H2O <=> Glycine + L-Cysteine in the cytosol. L-cysteinylglycine dipeptidase (EC 3.4.11.1, 3.4.11.2, 3.4.11.23), encoded by gvh:HMPREF9231_0348.
Subsystem: Glutathione metabolism

- Alkanesulfonate + O2 + FMNH2 <=> H2O + FMN + Sulfite + RCHO in the cytosol. alkanesulfonate, reduced-FMN:oxygen oxidoreductase (EC 1.14.14.5), encoded by pam:PANA_1376.
Subsystem: Sulfur metabolism

- NADH-P-OR-NOP + 2 Farnesyldiphosphate <=> Supraene + NAD(P)+ + 2 PPi + H+ in the cytosol. squalene synthase (EC 2.5.1.21), no gene assigned.
Subsystem: superpathway of ergosterol biosynthesis I

- Pyruvate + Hypotaurine <=> 2-sulfinoacetaldehyde + L-Alanine in the cytosol. rxn42436_c (EC 2.6.1.77), no gene assigned.
- 2-sulfinoacetaldehyde + H2O <=> Acetaldehyde + Sulfite in the cytosol. rxn44232_c, no gene assigned.
Subsystem: hypotaurine degradation

- (2S)-2,3-bis{[(3R,7R,11R)-3,7,11,15-tetramethylhexadecyl]oxy}propyl phosphate + 8 NAD(P)+ <=> 2,3-Bis-O-(geranylgeranyl)glycerol 1-phosphate + 8 H+ + 8 NADH-P-OR-NOP in the cytosol. rxn46348_c (EC 1.3.1.101), no gene assigned.
- 16 Oxidized-ferredoxins + (2S)-2,3-bis{[(3R,7R,11R)-3,7,11,15-tetramethylhexadecyl]oxy}propyl phosphate <=> 16 H+ + 2,3-Bis-O-(geranylgeranyl)glycerol 1-phosphate + 16 Reduced-ferredoxins in the cytosol. rxn45744_c, no gene assigned.
Subsystem: archaetidylserine and archaetidylethanolamine biosynthesis

- H2O + 2 H+ + Citrulline <=> CO2 + NH3 + Ornithine in the cytosol. L-Citrulline N5-carbamoyldihydrolase (EC 3.5.1.20), no gene assigned.
Subsystem: L-proline biosynthesis II (from arginine)

- L-2,4-Diaminobutyrate + 2 N5-formyl-N5-hydroxy-L-ornithine + 11 ATP + L-Glutamate + L-Lysine + L-Arginine + 2 L-Serine + L-Tyrosine + 2 L-Threonine <=> ferribactin + H2O + 11 PPi + 11 AMP + 22 H+ in the cytosol. rxn42091_c, no gene assigned.
- 2 N5-formyl-N5-hydroxy-L-ornithine + L-Glutamate + L-Lysine + L-Arginine + 2 L-Serine + L-Tyrosine + 2 L-Threonine + L-2,4-Diaminobutyrate <=> ferribactin + 12 H2O in the cytosol. RXN-11126, no gene assigned.
Subsystem: pyoverdine I biosynthesis

- ATP + fructoselysine <=> Fructoselysine 6-phosphate + ADP + H+ in the cytosol. rxn11510 (EC 2.7.1.-, 2.7.1.218), no gene assigned.
Subsystem: fructoselysine and psicoselysine degradation

- 3 H+ + H2S + L-Aspartate4-semialdehyde + 2 Reduced-ferredoxins <=> H2O + Homocysteine + 2 Oxidized-ferredoxins in the cytosol. rxn41427_c (EC 2.8.1.m), no gene assigned.
Subsystem: L-methionine biosynthesis IV (archaea)

- 3 FADH2 + 4,4'-Diaponeurosporene => Dehydrosqualene + 3 FAD in the cytosol. 4,4'-Diapophytoene:Fad Oxidoreductase (EC 1.3.8.o), no gene assigned.
- Dehydrosqualene => 4,4'-Diaponeurosporene + 6 H+ in the cytosol. 4,4'-Diapophytoene:Fad Oxidoreductase (EC 1.3.8.2), no gene assigned.
Subsystem: Carotenoid biosynthesis

- Undecaprenyl diphospho N-acetyl-glucosamine + UDP-N-acetyl-D-mannosamine <=> N-Acetyl-beta-D-mannosaminyl-1,4-N-acetyl-D- glucosaminyldiphosphoundecaprenol + UDP in the cytosol. Udp-N-Acetyl-D-Mannosamine:N-Acetyl-Beta-D-Glucosaminyldiphosphoundecaprenol Beta-1,4-N-Acetylmannosaminyltransferase (EC 2.4.1.187), no gene assigned.
Subsystem: poly(ribitol phosphate) wall teichoic acid biosynthesis I (B. subtilis)

- 3 H2O + H2S + 6 Oxidized-ferredoxins <=> 6 H+ + Sulfite + 6 Reduced-ferredoxins in the cytosol. SULFITE-REDUCTASE-FERREDOXIN-RXN (EC 1.8.7.1), no gene assigned.
Subsystem: assimilatory sulfate reduction II

- 3 H2O + Cellotetraose <=> 4 D-Glucose in the cytosol. rxn46555_c, no gene assigned.
Subsystem: cellulose degradation I (cellulosome)

- O2 + 3 H+ + Anthranilate + NADH-P-OR-NOP <=> CO2 + NH3 + Catechol + NAD(P)+ in the cytosol. Anthranilate Hydroxylase (EC 1.14.12.1), no gene assigned.
Subsystem: indole-3-acetate degradation

- 2 Fe2+ [extracellular] <=> 2 Fe2+ [cytosol]. RXN-9458.ce, no gene assigned.
Subsystem: iron reduction and absorption

- NAD + 2 H2 + 2 Oxidized-ferredoxins <=> NADH + 3 H+ + 2 Reduced-ferredoxins in the cytosol. bifurcating [FeFe] hydrogenase (EC 1.12.1.4), no gene assigned.
Subsystem: hydrogen production I